# Cardiolipin Biosynthesis CL(i-13:0/17:0/18:0/i-19:0) (SMP0224861)

Organism: Homo sapiens
Category: Metabolite Pathway / Metabolic

## Summary
Cardiolipin (CL) is an important component of the inner mitochondrial membrane where it constitutes about 20% of the total lipid composition. It is essential for the optimal function of numerous enzymes that are involved in mitochondrial energy metabolism (Wikipedia). Cardiolipin biosynthesis occurs mainly in the mitochondria, but there also exists an alternative synthesis route for CDP-diacylglycerol that takes place in the endoplasmic reticulum. This second route may supplement this pathway. All membrane-localized enzymes are coloured dark green in the image. First, dihydroxyacetone phosphate (or glycerone phosphate) from glycolysis is used by the cytosolic enzyme glycerol-3-phosphate dehydrogenase [NAD(+)] to synthesize sn-glycerol 3-phosphate. Second, the mitochondrial outer membrane enzyme glycerol-3-phosphate acyltransferase esterifies an acyl-group to the sn-1 position of sn-glycerol 3-phosphate to form 1-acyl-sn-glycerol 3-phosphate (lysophosphatidic acid or LPA). Third, the enzyme 1-acyl-sn-glycerol-3-phosphate acyltransferase converts LPA into phosphatidic acid (PA or 1,2-diacyl-sn-glycerol 3-phosphate) by esterifying an acyl-group to the sn-2 position of the glycerol backbone. PA is then transferred to the inner mitochondrial membrane to continue cardiolipin synthesis. Fourth, magnesium-dependent phosphatidate cytidylyltransferase catalyzes the conversion of PA into CDP-diacylglycerol. Fifth, CDP-diacylglycerol--glycerol-3-phosphate 3-phosphatidyltransferase synthesizes phosphatidylglycerophosphate (PGP). Sixth, phosphatidylglycerophosphatase and protein-tyrosine phosphatase dephosphorylates PGP to form phosphatidylglycerol (PG). Last, cardiolipin synthase catalyzes the synthesis of cardiolipin by transferring a phosphatidyl group from a second CDP-diacylglycerol to PG. It requires a divalent metal cation cofactor.

## References
PMID 16678169, PMID 21173190, PMID 22409430, PMID 18238778, PMID 24549054, PMID 7772607, PMID 14702039, PMID 17974005